One subsystem of Result_A_niger_iMA871 (ankueken/SCC), a genome-scale metabolic model of an organism or community that the file does not name: 4 reactions and 4 genes.

1. Acetylornithine aminotransferase
   L-Glutamate + N-Acetyl-L-glutamate 5-semialdehyde -> 2-Oxoglutarate + N2-Acetyl-L-ornithine
   Genes: g35307

2. Glutamate N-acetyltransferase
   L-Glutamate + N2-Acetyl-L-ornithine -> L-Ornithine + N-Acetyl-L-glutamate
   Genes: g50689

3. Acetylglutamate kinase
   N-Acetyl-L-glutamate + ATP -> N-Acetyl-L-glutamate 5-phosphate + ADP
   Genes: g194591

4. N-Acetyl-gamma-glutamyl-phosphate reductase (EC 1.2.1.38) and acetylglutamate kinase (EC 2.7.2.8)
   N-Acetyl-L-glutamate 5-phosphate + NADPH -> Orthophosphate + NADP(+) + N-Acetyl-L-glutamate 5-semialdehyde
   Genes: g211485

Genes: g35307, g50689, g194591, g211485

Subsystem: Ornithine cycle